# De Novo Triacylglycerol Biosynthesis TG(21:0/i-22:0/i-22:0) (SMP0102445, PW103485)

Organism: Mus musculus
Category: Metabolic

## Summary
A triglyceride (TG, triacylglycerol, TAG, or triacylglyceride) is an ester derived from glycerol and three fatty acids. Triglycerides are the main constituents of body fat in humans and other animals, as well as vegetable fat. They are also present in the blood to enable the bidirectional transference of adipose fat and blood glucose from the liver, and are a major component of human skin oils (Wikipedia). De novo biosynthesis of triglycerides is also known as the phosphatidic acid pathway, and it is mainly associated with the liver and adipose tissue. All membrane-localized enzymes are coloured dark green in the image. First, dihydroxyacetone phosphate (or glycerone phosphate) from glycolysis is used by the cytosolic enzyme glycerol-3-phosphate dehydrogenase [NAD(+)] to synthesize sn-glycerol 3-phosphate. Second, the mitochondrial outer membrane enzyme glycerol-3-phosphate acyltransferase esterifies an acyl-group to the sn-1 position of sn-glycerol 3-phosphate to form 1-acyl-sn-glycerol 3-phosphate (lysophosphatidic acid or LPA). The next three steps are localized to the endoplasmic reticulum membrane. The enzyme 1-acyl-sn-glycerol-3-phosphate acyltransferase converts LPA into phosphatidic acid (1,2-diacyl-sn-glycerol 3-phosphate) by esterifying an acyl-group to the sn-2 position of the glycerol backbone. Next, magnesium-dependent phosphatidate phosphatase catalyzes the conversion of phosphatidic acid into diacylglycerol. Last, the enzyme diacylglycerol O-acyltransferase synthesizes triacylglycerol from diacylglycerol and a fatty acyl-CoA.

## Proteins
Diacylglycerol O-acyltransferase 1 (Dgat1, Q9Z2A7); Glycerol-3-phosphate acyltransferase 1, mitochondrial (Gpam, Q61586); Phosphatidate phosphatase LPIN1 (Lpin1, Q91ZP3); 1-acyl-sn-glycerol-3-phosphate acyltransferase beta (Agpat2, Q8K3K7); Glycerol-3-phosphate dehydrogenase [NAD(+)], cytoplasmic (Gpd1, P13707)

## Metabolites
Coenzyme A; DG(21:0/i-22:0/0:0); Dihydroxyacetone phosphate; Glycerol 3-phosphate; Heneicosanoyl-CoA; Hydrogen Ion; Isodocosanoyl-CoA; LPA(21:0/0:0); NAD; NADH; PA(21:0/i-22:0); Phosphate; TG(21:0/i-22:0/i-22:0); Water

## Reactions and transport
1. NADH + Dihydroxyacetone phosphate + Hydrogen Ion => NAD + Glycerol 3-phosphate; catalysed by Glycerol-3-phosphate dehydrogenase [NAD(+)], cytoplasmic (Gpd1)
2. Heneicosanoyl-CoA + Glycerol 3-phosphate => Coenzyme A + LPA(21:0/0:0); catalysed by Glycerol-3-phosphate acyltransferase 1, mitochondrial (Gpam)
3. Transport: LPA(21:0/0:0) [Mitochondrial Outer Membrane] => LPA(21:0/0:0) [Endoplasmic Reticulum Membrane]
4. LPA(21:0/0:0) + Isodocosanoyl-CoA => Coenzyme A + PA(21:0/i-22:0); catalysed by 1-acyl-sn-glycerol-3-phosphate acyltransferase beta (Agpat2)
5. Water + PA(21:0/i-22:0) => DG(21:0/i-22:0/0:0) + Phosphate; catalysed by Phosphatidate phosphatase LPIN1 (Lpin1)
6. DG(21:0/i-22:0/0:0) + Isodocosanoyl-CoA => Coenzyme A + TG(21:0/i-22:0/i-22:0); catalysed by Diacylglycerol O-acyltransferase 1 (Dgat1)

## Linked pathways
Glycolysis via Dihydroxyacetone phosphate